blankName (saracardoso/Metabolic_Models): Transport reactions (part 9 of 21)
Organism: Homo sapiens
4034 reactions and 586 genes.

1327. MAR09737
   aspartate [cytosol] -> aspartate [extracellular] Closed in the default model.

1328. MAR05328
   aspartate [extracellular] + Na+ [extracellular] -> aspartate [cytosol] + Na+ [cytosol]
   Genes: SLC1A3 or SLC1A6 or SLC1A1 or SLC1A2 or SLC25A20
   Evidence: PMID 10823827

1329. MAR03863
   3-sulfinoalanine [cytosol] + aspartate [mitochondria] <-> 3-sulfinoalanine [mitochondria] + aspartate [cytosol]
   Genes: SLC25A13 or SLC25A12

1330. MAR03864
   3-sulfinoalanine [mitochondria] + glutamate [cytosol] + H+ [inner mitochondria] -> 3-sulfinoalanine [cytosol] + glutamate [mitochondria] + H+ [mitochondria]
   Genes: SLC25A13 or SLC25A12

1331. MAR05447
   aspartate [extracellular] + H+ [extracellular] + K+ [cytosol] + 3 Na+ [extracellular] -> aspartate [cytosol] + H+ [cytosol] + K+ [extracellular] + 3 Na+ [cytosol]
   Genes: SLC1A3 or SLC1A6 or SLC1A1 or SLC1A2 or SLC1A7
   Evidence: PMID 14530974 Closed in the default model.

1332. Aspartate Intake by System Asct-1 Transporter (MAR07811)
   aspartate [extracellular] + Na+ [extracellular] + proline [cytosol] -> aspartate [cytosol] + Na+ [cytosol] + proline [extracellular]
   Genes: SLC1A4
   Evidence: PMID 14502423, 11824937 Closed in the default model.

1333. MAR06373
   H+ [extracellular] + proline [extracellular] -> H+ [cytosol] + proline [cytosol]
   Genes: SLC36A1 or SLC36A4 or SLC36A3 or SLC36A2
   Evidence: PMID 12748860 Closed in the default model.

1334. MAR05125
   proline [cytosol] + H+ [inner mitochondria] -> H+ [mitochondria] + proline [mitochondria]
   Evidence: PMID 11004451 Closed in the default model.

1335. MAR05126
   proline [mitochondria] + H+ [inner mitochondria] -> H+ [mitochondria] + proline [cytosol] Closed in the default model.

1336. Transport of L-Proline   via Proton Symport, Reversible, Lysosomal (MAR01650), EC 1.14.11.2
   H+ [lysosome] + proline [lysosome] <-> H+ [cytosol] + proline [cytosol]
   Genes: SLC36A1
   Evidence: PMID 11390972, 11959859

1337. Transport of L-Proline, Mitochondrial (MAR01654), EC 1.5.99.8
   proline [cytosol] -> proline [mitochondria] Closed in the default model.

1338. Hydrolysis of Glycylproline (MAR07193)
   H2O + L-Prolinylglycine <-> glycine + proline  (cytosol)
   Genes: PEPD
   Evidence: PMID 15552267

1339. Hydrolysis of Glycylsarcosine for Uptake (MAR06915)
   H2O + Glycylsarcosine <-> glycine + sarcosine  (cytosol)
   Genes: TPP1
   Evidence: PMID 6746633, 4778946, 7171621, 3293467

1340. Hydrolysis of Glycylleucine (MAR11411)
   H2O + Glycylleucine <-> glycine + leucine  (cytosol)
   Genes: DPEP1 or CNDP2
   Evidence: PMID 4074331, 964683

1341. Hydrolysis of Prolylglycine (MAR11414)
   H2O + Glycylproline <-> glycine + proline  (cytosol)
   Genes: PEPD
   Evidence: PMID 14580160, 2317925, 18340504

1342. Glutamate Intake by System Asct-1 Transporter (MAR08972)
   glutamate [extracellular] + Na+ [extracellular] + proline [cytosol] -> glutamate [cytosol] + Na+ [cytosol] + proline [extracellular]
   Genes: SLC1A4
   Evidence: PMID 14502423, 11824937 Closed in the default model.

1343. MAR05122
   glutamate [cytosol] + H+ [cytosol] -> glutamate [mitochondria] + H+ [mitochondria]
   Genes: SLC25A22 or SLC25A18
   Evidence: PMID 14598172, 8132483 Closed in the default model.

1344. MAR08888
   glutamate [cytosol] <-> glutamate [endoplasmic reticulum]

1345. Orotate-Glutamate Antiport (MAR09031), EC 3.1.1.31
   glutamate [cytosol] + orotate [extracellular] -> glutamate [extracellular] + orotate [cytosol]
   Genes: SLC22A7 Closed in the default model.

1346. Glutamate Transport by B0At3 (MAR09888)
   chloride [extracellular] + glutamate [extracellular] + Na+ [extracellular] -> chloride [cytosol] + glutamate [cytosol] + Na+ [cytosol]
   Genes: CLTRN and SLC6A18

1347. MAR04875
   orotate [cytosol] <-> orotate [extracellular]
   Evidence: PMID 7419607

1348. Orotate Transporter (MAR11315)
   H+ [extracellular] + orotate [extracellular] -> H+ [cytosol] + orotate [cytosol]
   Evidence: PMID 21749716 Closed in the default model.

1349. MAR08938
   2 Na+ [extracellular] + proline [extracellular] -> 2 Na+ [cytosol] + proline [cytosol]
   Genes: SLC6A7 Closed in the default model.

1350. MAR09617
   chloride [extracellular] + Na+ [extracellular] + proline [extracellular] -> chloride [cytosol] + Na+ [cytosol] + proline [cytosol]
   Genes: SLC6A7 Closed in the default model.

1351. Transport of L-Proline by the Apical Imino Amino Acid Transporters (MAR07194)
   chloride [extracellular] + 2 Na+ [extracellular] + proline [extracellular] -> chloride [cytosol] + 2 Na+ [cytosol] + proline [cytosol]
   Genes: CLTRN and SLC6A20
   Evidence: PMID 19657969, 15632147, 18195088, 18400692 Closed in the default model.

1352. MAR04982
   sarcosine [cytosol] <-> sarcosine [extracellular]
   Evidence: PMID 11004451, 4684694, 5096515, 7388024

1353. MAR08731
   sarcosine [cytosol] -> sarcosine [mitochondria] Closed in the default model.

1354. MAR03850
   sarcosine [cytosol] -> sarcosine [peroxisome] Closed in the default model.

1355. MAR05794
   Na+ [extracellular] + threonine [extracellular] + valine [cytosol] -> Na+ [cytosol] + threonine [cytosol] + valine [extracellular]
   Genes: SLC7A6
   Evidence: PMID 14770309, 14770310

1356. MAR05779
   Na+ [extracellular] + threonine [cytosol] + valine [extracellular] -> Na+ [cytosol] + threonine [extracellular] + valine [cytosol]
   Genes: SLC7A6
   Evidence: PMID 14770309, 14770310

1357. Transport of L-Threonine by Atb0 Transporter (MAR07593)
   chloride [extracellular] + 2 Na+ [extracellular] + threonine [extracellular] -> chloride [cytosol] + 2 Na+ [cytosol] + threonine [cytosol]
   Genes: SLC6A14
   Evidence: PMID 18195088 Closed in the default model.

1358. MAR05952
   ornithine [extracellular] + threonine [cytosol] -> ornithine [cytosol] + threonine [extracellular]
   Genes: SLC7A9 and SLC7A6 and SLC3A1
   Evidence: PMID 14770309, 14770310

1359. MAR05117
   threonine [cytosol] -> threonine [mitochondria]
   Evidence: PMID 911815, 12930836, 16288981 Closed in the default model.

1360. MAR05089
   valine [cytosol] -> valine [extracellular]
   Genes: (SLC7A8 and SLC3A2) or SLC7A2 or SLC7A5 or SLC36A1 or SLC7A1 or SLC43A1 or SLC7A7 or SLC7A3 or SLC43A2
   Evidence: PMID 12930836, 16288981, 911815, 10049700, 10574970, 11389679, 11557028, 11564694, 12824232, 14574404 Closed in the default model.

1361. MAR05314
   Na+ [extracellular] + valine [extracellular] -> Na+ [cytosol] + valine [cytosol]
   Genes: SLC6A15 or SLC6A19 or SLC6A14
   Evidence: PMID 12930836, 17322374 Closed in the default model.

1362. MAR05529
   tryptophan [cytosol] + valine [extracellular] <-> tryptophan [extracellular] + valine [cytosol]
   Genes: SLC7A5 or ABCA1
   Evidence: PMID 14770309, 14770310

1363. MAR05317
   Na+ [extracellular] + tryptophan [extracellular] -> Na+ [cytosol] + tryptophan [cytosol]
   Genes: SLC6A19 or SLC6A14 Closed in the default model.

1364. MAR05080
   tryptophan [cytosol] -> tryptophan [extracellular]
   Genes: (SLC7A8 and SLC3A2) or SLC7A2 or SLC7A5 or SLC16A10 or SLC36A1 or SLC7A1 or SLC43A1 or SLC7A7 or SLC7A3 or SLC43A2
   Evidence: PMID 12930836, 16288981, 911815, 10049700, 10574970, 11389679, 11557028, 11564694, 12824232, 14574404 Closed in the default model.

1365. MAR05524
   tryptophan [cytosol] + tyrosine [extracellular] <-> tryptophan [extracellular] + tyrosine [cytosol]
   Genes: SLC7A5
   Evidence: PMID 14770309, 14770310

1366. MAR05668
   Na+ [extracellular] + tryptophan [extracellular] + tyrosine [cytosol] -> Na+ [cytosol] + tryptophan [cytosol] + tyrosine [extracellular]
   Genes: SLC7A6 or SLC7A5
   Evidence: PMID 14770309, 14770310

1367. MAR05697
   Na+ [extracellular] + tryptophan [cytosol] + tyrosine [extracellular] -> Na+ [cytosol] + tryptophan [extracellular] + tyrosine [cytosol]
   Genes: SLC7A6
   Evidence: PMID 14770309, 14770310

1368. MAR05673
   Na+ [extracellular] + tryptophan [extracellular] + valine [cytosol] -> Na+ [cytosol] + tryptophan [cytosol] + valine [extracellular]
   Genes: SLC7A6 or SLC7A5
   Evidence: PMID 14770309, 14770310

1369. MAR05772
   Na+ [extracellular] + tryptophan [cytosol] + valine [extracellular] -> Na+ [cytosol] + tryptophan [extracellular] + valine [cytosol]
   Genes: SLC7A6
   Evidence: PMID 14770309, 14770310

1370. Transport of L-Tryptophan by Atb0 Transporter (MAR07595)
   chloride [extracellular] + 2 Na+ [extracellular] + tryptophan [extracellular] -> chloride [cytosol] + 2 Na+ [cytosol] + tryptophan [cytosol]
   Genes: SLC6A14
   Evidence: PMID 18195088 Closed in the default model.

1371. Transport of 3-Hydroxy-L-Kynurenine (MAR09736)
   tryptophan [cytosol] + 3-hydroxy-L-kynurenine [extracellular] <-> 3-hydroxy-L-kynurenine [cytosol] + tryptophan [extracellular]
   Genes: SLC7A5

1372. Tyrptophan Transport by B0At3 (MAR09907)
   chloride [extracellular] + Na+ [extracellular] + tryptophan [extracellular] -> chloride [cytosol] + Na+ [cytosol] + tryptophan [cytosol]
   Genes: CLTRN and SLC6A18 Closed in the default model.

1373. MAR05546
   tyrosine [cytosol] + valine [extracellular] <-> tyrosine [extracellular] + valine [cytosol]
   Genes: SLC7A5
   Evidence: PMID 14770309, 14770310

1374. MAR05318
   Na+ [extracellular] + tyrosine [extracellular] -> Na+ [cytosol] + tyrosine [cytosol]
   Genes: SLC6A19 or SLC6A14 Closed in the default model.

1375. MAR05074
   tyrosine [cytosol] -> tyrosine [extracellular]
   Genes: (SLC7A8 and SLC3A2) or SLC7A2 or SLC7A5 or SLC16A10 or SLC36A1 or SLC7A1 or SLC43A1 or SLC7A7 or SLC7A3 or SLC43A2
   Evidence: PMID 12930836, 16288981, 911815, 10049700, 10574970, 11389679, 11557028, 11564694, 12824232, 14574404 Closed in the default model.

1376. MAR05703
   Na+ [extracellular] + tyrosine [extracellular] + valine [cytosol] -> Na+ [cytosol] + tyrosine [cytosol] + valine [extracellular]
   Genes: SLC7A6
   Evidence: PMID 14770309, 14770310

1377. MAR05774
   Na+ [extracellular] + tyrosine [cytosol] + valine [extracellular] -> Na+ [cytosol] + tyrosine [extracellular] + valine [cytosol]
   Genes: SLC7A6
   Evidence: PMID 14770309, 14770310

1378. Transport of L-Tyrosine by Atb0 Transporter (MAR07657)
   chloride [extracellular] + 2 Na+ [extracellular] + tyrosine [extracellular] -> chloride [cytosol] + 2 Na+ [cytosol] + tyrosine [cytosol]
   Genes: SLC6A14
   Evidence: PMID 18195088 Closed in the default model.

1379. MAR05099
   tyrosine [cytosol] + H+ [inner mitochondria] -> H+ [mitochondria] + tyrosine [mitochondria]
   Evidence: PMID 12930836, 16288981, 911815, 10049700, 10574970, 11389679, 11557028, 11564694, 12824232, 14574404 Closed in the default model.

1380. Vesicular Transport (MAR02299)
   tyrosine [cytosol] -> tyrosine [mitochondria]
   Evidence: PMID 10049700, 10574970, 11389679, 11557028, 11564694, 12824232, 12930836, 14574404, 16288981, 911815 Closed in the default model.

1381. Tyrosine Transport by B0At3 (MAR09908)
   chloride [extracellular] + Na+ [extracellular] + tyrosine [extracellular] -> chloride [cytosol] + Na+ [cytosol] + tyrosine [cytosol]
   Genes: CLTRN and SLC6A18 Closed in the default model.

1382. MAR05118
   valine [cytosol] + H+ [inner mitochondria] -> H+ [mitochondria] + valine [mitochondria] Closed in the default model.

1383. Valine Reversible Mitochondrial Transport (MAR01821)
   valine [cytosol] <-> valine [mitochondria]
   Evidence: PMID 11004451

1384. MAR09598
   chloride [extracellular] + 2 Na+ [extracellular] + valine [extracellular] -> chloride [cytosol] + 2 Na+ [cytosol] + valine [cytosol]
   Genes: SLC6A9 or SLC6A14 Closed in the default model.

1385. Valine Transport by B0At3 (MAR09909)
   chloride [extracellular] + Na+ [extracellular] + valine [extracellular] -> chloride [cytosol] + Na+ [cytosol] + valine [cytosol]
   Genes: CLTRN and SLC6A18 Closed in the default model.

1386. MAR09597
   chloride [extracellular] + methionine [extracellular] + 2 Na+ [extracellular] -> chloride [cytosol] + methionine [cytosol] + 2 Na+ [cytosol]
   Genes: SLC6A9 or SLC6A14 Closed in the default model.

1387. Methionine Transport by B0At3 (MAR09895)
   chloride [extracellular] + methionine [extracellular] + Na+ [extracellular] -> chloride [cytosol] + methionine [cytosol] + Na+ [cytosol]
   Genes: CLTRN and SLC6A18 Closed in the default model.

1388. MAR08917
   lysine [extracellular] + Na+ [extracellular] -> lysine [cytosol] + Na+ [cytosol]
   Genes: SLC22A5 or SLC6A14 Closed in the default model.

1389. MAR09596
   chloride [extracellular] + lysine [extracellular] + 2 Na+ [extracellular] -> chloride [cytosol] + lysine [cytosol] + 2 Na+ [cytosol]
   Genes: SLC6A9 or SLC6A14 Closed in the default model.

1390. MAR05105
   H+ [cytosol] + ornithine [mitochondria] -> H+ [mitochondria] + ornithine [cytosol]
   Genes: SLC25A15 or SLC25A2
   Evidence: PMID 14598172, 8132483 Closed in the default model.

1391. Mitochondrial Carrier (Mc) Tcdb:2.A.29.19.1 (MAR02271)
   citrulline [cytosol] + ornithine [mitochondria] -> citrulline [mitochondria] + ornithine [cytosol]
   Genes: SLC25A2
   Evidence: PMID 14770309, 14770310 Closed in the default model.

1392. Citrulline Mitochondrial Transport via Proton Antiport (MAR00124), EC 3.2.1.14
   citrulline [mitochondria] -> citrulline [cytosol]
   Genes: SLC25A15 or SLC25A2
   Evidence: PMID 14598172 Closed in the default model.

1393. Transport of Phenylalanine by Y+Lat1 Or Y+Lat2 with Symport of H (MAR07189)
   arginine [cytosol] + H+ [extracellular] + phenylalanine [extracellular] -> arginine [extracellular] + H+ [cytosol] + phenylalanine [cytosol]
   Genes: (SLC7A6 and SLC3A2) or (SLC7A7 and SLC3A2)
   Evidence: PMID 11546643, 18195088

1394. MAR05115
   phenylalanine [cytosol] + H+ [inner mitochondria] -> H+ [mitochondria] + phenylalanine [mitochondria]

1395. MAR05116
   phenylalanine [mitochondria] + H+ [inner mitochondria] -> H+ [mitochondria] + phenylalanine [cytosol] Closed in the default model.

1396. Transport of L-Kynurenine (MAR09402)
   phenylalanine [cytosol] + kynurenine [extracellular] -> kynurenine [cytosol] + phenylalanine [extracellular]
   Genes: SLC7A8 Closed in the default model.

1397. Phenylalanine Transport by B0At3 (MAR09898)
   chloride [extracellular] + Na+ [extracellular] + phenylalanine [extracellular] -> chloride [cytosol] + Na+ [cytosol] + phenylalanine [cytosol]
   Genes: CLTRN and SLC6A18 Closed in the default model.

1398. MAR06325
   histidine [cytosol] + H+ [inner mitochondria] -> H+ [mitochondria] + histidine [mitochondria]
   Genes: SLC25A2 Closed in the default model.

1399. MAR06326
   histidine [mitochondria] + H+ [inner mitochondria] -> H+ [mitochondria] + histidine [cytosol]
   Genes: SLC25A2
   Evidence: PMID 14598172, 8132483 Closed in the default model.

1400. MAR09593
   chloride [extracellular] + histidine [extracellular] + 2 Na+ [extracellular] -> chloride [cytosol] + histidine [cytosol] + 2 Na+ [cytosol]
   Genes: SLC6A9 or SLC6A14 Closed in the default model.

1401. MAR06380
   glutamine [extracellular] + H+ [cytosol] + Na+ [extracellular] -> glutamine [cytosol] + H+ [extracellular] + Na+ [cytosol]
   Genes: SLC38A5 or SLC38A1 or SLC38A2 or SLC38A4 or SLC6A14
   Evidence: PMID 12845534 Closed in the default model.

1402. MAR08733
   D-serine [cytosol] + glutamine [extracellular] -> D-serine [extracellular] + glutamine [cytosol]
   Genes: SLC7A10 and SLC3A2 Closed in the default model.

1403. MAR09191
   D-serine [extracellular] -> D-serine [cytosol]
   Genes: SLC7A10 and SLC3A2 Closed in the default model.

1404. MAR08734
   D-serine [cytosol] + glycine [extracellular] -> D-serine [extracellular] + glycine [cytosol]
   Genes: SLC7A10 and SLC3A2 Closed in the default model.

1405. Transport of L-Glutamine by Atb0 Transporter (MAR06896)
   chloride [extracellular] + glutamine [extracellular] + 2 Na+ [extracellular] -> chloride [cytosol] + glutamine [cytosol] + 2 Na+ [cytosol]
   Genes: SLC6A14
   Evidence: PMID 18195088 Closed in the default model.

1406. Glutamine Transport by B0At3 (MAR09887)
   chloride [extracellular] + glutamine [extracellular] + Na+ [extracellular] -> chloride [cytosol] + glutamine [cytosol] + Na+ [cytosol]
   Genes: CLTRN and SLC6A18 Closed in the default model.

1407. MAR09606
   glycine [extracellular] + H+ [cytosol] + Na+ [extracellular] -> glycine [cytosol] + H+ [extracellular] + Na+ [cytosol]
   Genes: SLC38A5

1408. MAR09616
   chloride [extracellular] + glycine [extracellular] + Na+ [extracellular] -> chloride [cytosol] + glycine [cytosol] + Na+ [cytosol]
   Genes: SLC6A5 or SLC6A9 Closed in the default model.

1409. Diffusion of Putriscine into the Endothelial Cells (MAR08989)
   putrescine [extracellular] -> putrescine [cytosol]
   Evidence: PMID 9505881, 11564949 Closed in the default model.

1410. MAR04959
   putrescine [cytosol] <-> putrescine [mitochondria]
   Evidence: PMID 1526979

1411. Transport of Hydroxy-Proline (MAR07753)
   alanine [extracellular] + Na+ [extracellular] + trans-4-hydroxy-L-proline [cytosol] -> alanine [cytosol] + Na+ [cytosol] + trans-4-hydroxy-L-proline [extracellular]
   Genes: SLC1A4
   Evidence: PMID 14502423, 17475673 Closed in the default model.

1412. Transport of L-Oh-Proline by the Apical Imino Amino Acid Transporters in Kidney And Intestine (MAR06860)
   chloride [extracellular] + 2 Na+ [extracellular] + trans-4-hydroxy-L-proline [extracellular] -> chloride [cytosol] + 2 Na+ [cytosol] + trans-4-hydroxy-L-proline [cytosol]
   Genes: CLTRN and SLC6A20
   Evidence: PMID 19657969, 15632147, 18195088, 18400692, 19184091 Closed in the default model.

1413. Transport of Trans-4-Hydroxy-L-Proline (MAR09002)
   trans-4-hydroxy-L-proline [extracellular] <-> trans-4-hydroxy-L-proline [mitochondria]

1414. Alanine Transport by B0At3 (MAR09869)
   alanine [extracellular] + chloride [extracellular] + Na+ [extracellular] -> alanine [cytosol] + chloride [cytosol] + Na+ [cytosol]
   Genes: CLTRN and SLC6A18 Closed in the default model.

1415. MAR09601
   beta-alanine [extracellular] + chloride [extracellular] + 2 Na+ [extracellular] -> beta-alanine [cytosol] + chloride [cytosol] + 2 Na+ [cytosol]
   Genes: SLC6A6 or SLC6A9 or SLC6A14 Closed in the default model.

1416. MAR07736
   ATP [cytosol] + 3 beta-alanine [cytosol] + H2O [cytosol] -> ADP [cytosol] + 3 beta-alanine [extracellular] + H+ [cytosol] + Pi [cytosol]
   Genes: SLC32A1

1417. MAR04952
   beta-alanine [extracellular] -> beta-alanine [cytosol]
   Evidence: PMID 10721894, 11787643, 12269802, 12504794, 16955229, 17401668, 18599538, 3132542, 487087, 551321, 6418146, 7731061, 8010975, 8382624, 8654117, 8899554, 911815, 917262 Closed in the default model.

1418. MAR04953
   beta-alanine [cytosol] <-> beta-alanine [mitochondria]
   Evidence: PMID 10721894, 11787643, 12269802, 12504794, 16955229, 17401668, 18599538, 3132542, 487087, 551321, 6418146, 7731061, 8010975, 8382624, 8654117, 8899554, 911815, 917262

1419. B-Alanine Secretion via Secretory Vesicle (ATP Driven) (MAR00087), EC 2.3.1.65
   ATP [cytosol] + beta-alanine [cytosol] + H2O [cytosol] -> ADP [cytosol] + beta-alanine [extracellular] + H+ [cytosol] + Pi [cytosol]
   Genes: SLC32A1
   Evidence: PMID 12750892, 15383652 Closed in the default model.

1420. MAR09602
   beta-alanine [extracellular] + 2 chloride [extracellular] + 3 Na+ [extracellular] -> beta-alanine [cytosol] + 2 chloride [cytosol] + 3 Na+ [cytosol]
   Genes: SLC6A12 Closed in the default model.

1421. Transport of Beta Alanine by Pat1 in Renal And Intestinal Cells (MAR06866)
   beta-alanine [extracellular] + H+ [extracellular] -> beta-alanine [cytosol] + H+ [cytosol]
   Genes: SLC36A1
   Evidence: PMID 17123464, 18400692, 11390972, 15345686, 18195088

1422. MAR09603
   betaine [extracellular] + 2 chloride [extracellular] + 3 Na+ [extracellular] -> betaine [cytosol] + 2 chloride [cytosol] + 3 Na+ [cytosol]
   Genes: SLC6A12 Closed in the default model.

1423. MAR09604
   4-aminobutyrate [extracellular] + 2 chloride [extracellular] + 3 Na+ [extracellular] -> 4-aminobutyrate [cytosol] + 2 chloride [cytosol] + 3 Na+ [cytosol]
   Genes: SLC6A12 Closed in the default model.

1424. MAR07738
   3 4-aminobutyrate [cytosol] + ATP [cytosol] + H2O [cytosol] -> 3 4-aminobutyrate [extracellular] + ADP [cytosol] + H+ [cytosol] + Pi [cytosol]
   Genes: SLC32A1 Closed in the default model.

1425. MAR04691
   4-aminobutyrate [extracellular] + 2 Na+ [extracellular] -> 4-aminobutyrate [cytosol] + 2 Na+ [cytosol]
   Genes: SLC6A13 or SLC6A12 or SLC6A11 or SLC6A1 Closed in the default model.

1426. MAR04692
   4-aminobutyrate [cytosol] <-> 4-aminobutyrate [mitochondria]

1427. GABA Secretion via Secretory Vesicle (ATP Driven) (MAR01314)
   4-aminobutyrate [cytosol] + ATP [cytosol] + H2O [cytosol] -> 4-aminobutyrate [extracellular] + ADP [cytosol] + H+ [cytosol] + Pi [cytosol]
   Genes: SLC32A1
   Evidence: PMID 12750892, 15383652 Closed in the default model.

1428. MAR08354
   4-aminobutyrate [extracellular] + H+ [extracellular] -> 4-aminobutyrate [cytosol] + H+ [cytosol]
   Genes: SLC36A1

1429. MAR09613
   4-aminobutyrate [extracellular] + chloride [extracellular] + 2 Na+ [extracellular] -> 4-aminobutyrate [cytosol] + chloride [cytosol] + 2 Na+ [cytosol]
   Genes: SLC6A13 or SLC6A11 or SLC6A1 Closed in the default model.

1430. GABA Transport by Bgt (MAR09886)
   4-aminobutyrate [extracellular] + chloride [extracellular] + Na+ [extracellular] -> 4-aminobutyrate [cytosol] + chloride [cytosol] + Na+ [cytosol]
   Genes: SLC6A12 Closed in the default model.

1431. MAR09620
   chloride [extracellular] + choline [extracellular] + Na+ [extracellular] -> chloride [cytosol] + choline [cytosol] + Na+ [cytosol]
   Genes: SLC5A7 Closed in the default model.

1432. MAR04954
   choline [cytosol] <-> choline [extracellular]
   Genes: SLC44A1 or SLC22A2 or SLC44A2 or SLC44A5 or SLC44A3 or SLC22A1 or SLC22A5 or SLC44A4
   Evidence: PMID 16636297, 18632827, 8707261

1433. MAR07734
   choline [extracellular] + Na+ [extracellular] -> choline [cytosol] + Na+ [cytosol]
   Genes: SLC5A7 Closed in the default model.

1434. MAR08657
   choline [cytosol] <-> choline [mitochondria]

1435. MAR08361
   choline [cytosol] -> choline [nucleus] Closed in the default model.

1436. MAR08524
   choline [cytosol] -> choline [Golgi apparatus] Closed in the default model.

1437. MAR08526
   choline [cytosol] -> choline [endoplasmic reticulum] Closed in the default model.

1438. Chloride Transport via Hydroxide Antiport (2:1) (MAR00126), EC 2.7.3.2
   2 chloride [extracellular] + H2O [cytosol] -> 2 chloride [cytosol] + H2O [extracellular]
   Genes: SLC26A6
   Evidence: PMID 12759755

1439. Neurotransmitter:Sodium Symporter (Nss) Tcdb:2.A.22.3.3 (MAR02388), EC 2.3.1.86
   chloride [extracellular] + Na+ [extracellular] + taurine [extracellular] -> chloride [cytosol] + Na+ [cytosol] + taurine [cytosol]
   Genes: SLC6A6
   Evidence: PMID 12719981 Closed in the default model.

1440. MAR04986
   taurine [cytosol] -> taurine [peroxisome]
   Genes: SLC6A6 Closed in the default model.

1441. MAR05452
   Na+ [cytosol] + taurine [cytosol] -> Na+ [peroxisome] + taurine [peroxisome]
   Genes: SLC6A6 Closed in the default model.

1442. Secretion of Taurine (MAR08995)
   taurine [cytosol] -> taurine [extracellular]
   Evidence: PMID 14992263

1443. MAR05451
   2 Na+ [extracellular] + taurine [extracellular] -> 2 Na+ [cytosol] + taurine [cytosol]
   Genes: SLC6A6 Closed in the default model.

1444. Transport of Taurine by Pat1 (MAR07589)
   H+ [extracellular] + taurine [extracellular] -> H+ [cytosol] + taurine [cytosol]
   Genes: SLC36A1
   Evidence: PMID 19074966, 18195088, 18400692, 15345686, 17123464, 11416204

1445. Transport of Guanidinoacetic Acid (MAR09170)
   chloride [extracellular] + 2 Na+ [extracellular] + guanidinoacetate [extracellular] -> chloride [cytosol] + guanidinoacetate [cytosol] + 2 Na+ [cytosol] Closed in the default model.

1446. Transport of Guanidinoacetic Acid (MAR09186)
   guanidinoacetate [extracellular] <-> guanidinoacetate [cytosol]

1447. Transport of 3-Ureidopropionate (MAR09459)
   chloride [extracellular] + 2 Na+ [extracellular] + 3-ureidopropionate [extracellular] -> 3-ureidopropionate [cytosol] + chloride [cytosol] + 2 Na+ [cytosol] Closed in the default model.

1448. Facilitated Diffusion (MAR02279)
   L-carnitine [cytosol] + linoleic-carnitine [peroxisome] -> L-carnitine [peroxisome] + linoleic-carnitine [cytosol]
   Evidence: PMID 14598172, 1735445, 18406340, 1988962, 2351134, 2355017, 6361812, 7892212, 8132483

1449. Transport of Linoleyl Carnitine, Sodium Symport (MAR09959), EC 3.1.1.4
   linoleic-carnitine [cytosol] + Na+ [cytosol] -> Na+ [extracellular] + linoleic-carnitine [extracellular] Closed in the default model.

1450. Transport of Linoleyl Carnitine, Diffusion (MAR10383)
   linoleic-carnitine [cytosol] <-> linoleic-carnitine [extracellular]

1451. Transport of Linoleyl Carnitine (MAR11273)
   linoleic-carnitine [extracellular] -> linoleic-carnitine [cytosol] Closed in the default model.

1452. Facilitated Diffusion (MAR02280)
   L-carnitine [cytosol] + arachidonyl-carnitine [peroxisome] -> arachidonyl-carnitine [cytosol] + L-carnitine [peroxisome]
   Evidence: PMID 14598172, 1735445, 18406340, 1988962, 2351134, 2355017, 6361812, 7892212, 8132483

1453. Utilized Transport (MAR02432)
   L-carnitine [endoplasmic reticulum] + stearidonic acid [cytosol] <-> L-carnitine [cytosol] + stearidonic acid [endoplasmic reticulum]
   Evidence: PMID 17466261

1454. Utilized Transport (MAR02473)
   gamma-linolenate [endoplasmic reticulum] + L-carnitine [cytosol] -> gamma-linolenate [cytosol] + L-carnitine [endoplasmic reticulum]
   Evidence: PMID 17466261

1455. MAR00403
   ATP [cytosol] + gamma-linolenate [cytosol] + H2O [cytosol] -> ADP [cytosol] + gamma-linolenate [extracellular] + H+ [cytosol] + Pi [cytosol]
   Genes: ABCA1
   Evidence: PMID 16858612

1456. MAR00400
   gamma-linolenate [extracellular] -> gamma-linolenate [cytosol]
   Genes: SLC27A6 or FABP3 or SLC27A1 or CD36 or SLC27A3 or FABP2 or FABP1 or FABP7 or FABP5 or SLC27A4 or FABP6 or FABP4 or FABP12 or FABP9
   Evidence: PMID 12883891, 12856180, 11023036, 1554704, 18021224, 4553030, 793184, 8725559, 8781017, 12739169

1457. Utilized Transport (MAR02431)
   L-carnitine [endoplasmic reticulum] + oleate [cytosol] -> L-carnitine [cytosol] + oleate [endoplasmic reticulum]
   Evidence: PMID 17466261 Closed in the default model.

1458. Utilized Transport (MAR02474)
   L-carnitine [cytosol] + linolenate [endoplasmic reticulum] -> L-carnitine [endoplasmic reticulum] + linolenate [cytosol]
   Evidence: PMID 17466261 Closed in the default model.

1459. Utilized Transport (MAR02471)
   L-carnitine [endoplasmic reticulum] + linoleate [cytosol] -> L-carnitine [cytosol] + linoleate [endoplasmic reticulum]
   Evidence: PMID 17466261 Closed in the default model.

1460. Utilized Transport (MAR02476)
   L-carnitine [endoplasmic reticulum] + palmitolate [cytosol] <-> L-carnitine [cytosol] + palmitolate [endoplasmic reticulum]
   Evidence: PMID 17466261

1461. Utilized Transport (MAR02477)
   dihomo-gamma-linolenate [endoplasmic reticulum] + L-carnitine [cytosol] -> dihomo-gamma-linolenate [cytosol] + L-carnitine [endoplasmic reticulum]
   Evidence: PMID 17466261 Closed in the default model.

1462. MAR00407
   ATP [cytosol] + dihomo-gamma-linolenate [cytosol] + H2O [cytosol] -> ADP [cytosol] + dihomo-gamma-linolenate [extracellular] + H+ [cytosol] + Pi [cytosol]
   Genes: ABCA1
   Evidence: PMID 16858612

1463. MAR00404
   dihomo-gamma-linolenate [extracellular] -> dihomo-gamma-linolenate [cytosol]
   Genes: SLC27A6 or FABP3 or SLC27A1 or CD36 or SLC27A3 or FABP2 or FABP1 or FABP7 or FABP5 or SLC27A4 or FABP6 or FABP4 or FABP12 or FABP9
   Evidence: PMID 12856180, 12883891, 11023036, 1554704, 18021224, 4553030, 793184, 8725559, 8781017, 12739169

1464. MAR00351
   ATP [cytosol] + H2O [cytosol] + linolenate [cytosol] -> ADP [cytosol] + H+ [cytosol] + linolenate [extracellular] + Pi [cytosol]
   Genes: ABCA1
   Evidence: PMID 16858612

1465. MAR00348
   linolenate [extracellular] -> linolenate [cytosol]
   Genes: SLC27A6 or FABP3 or SLC27A1 or CD36 or SLC27A3 or FABP2 or FABP1 or FABP7 or FABP5 or SLC27A4 or FABP6 or FABP4 or FABP12 or FABP9
   Evidence: PMID 12883891, 12856180, 11023036, 1554704, 18021224, 4553030, 793184, 8725559, 8781017, 12739169

1466. Transport of Octadecenoyl Coeznyme A into the Enterocytes (MAR07155)
   2 oleate [cytosol] <-> 2 oleate [endoplasmic reticulum]
   Genes: FABP1
   Evidence: PMID 9555061, 18511927, 9054409, 9082452, 19019918

1467. Transport of Hexadecenoate (N-C16:1) via Carnitine Antiport (MAR11303), EC 2.7.8.27
   L-carnitine [extracellular] + palmitolate [cytosol] -> L-carnitine [cytosol] + palmitolate [extracellular]
   Evidence: PMID 22041191 Closed in the default model.

1468. MAR00225
   palmitolate [extracellular] -> palmitolate [cytosol]
   Genes: SLC27A6 or FABP3 or SLC27A1 or CD36 or SLC27A3 or FABP2 or FABP1 or FABP7 or FABP5 or SLC27A4 or FABP6 or FABP4 or FABP12 or FABP9
   Evidence: PMID 12856180, 12883891, 11023036, 1554704, 18021224, 4553030, 793184, 8725559, 8781017, 12739169 Closed in the default model.

1469. MAR00231
   ATP [cytosol] + H2O [cytosol] + palmitolate [cytosol] -> ADP [cytosol] + H+ [cytosol] + palmitolate [extracellular] + Pi [cytosol]
   Genes: ABCA1
   Evidence: PMID 16858612

1470. Palmitate Er Export (MAR01435)
   palmitate [endoplasmic reticulum] -> palmitate [cytosol] Closed in the default model.

1471. MAR00224
   ATP [cytosol] + H2O [cytosol] + palmitate [cytosol] -> ADP [cytosol] + H+ [cytosol] + palmitate [extracellular] + Pi [cytosol]
   Genes: ABCA1
   Evidence: PMID 16858612

1472. MAR00216
   palmitate [extracellular] -> palmitate [cytosol]
   Genes: SLC27A6 or FABP3 or SLC27A1 or CD36 or SLC27A3 or FABP2 or FABP1 or FABP7 or FABP5 or SLC27A4 or FABP6 or FABP4 or FABP12 or FABP9
   Evidence: PMID 12883891, 12856180, 11023036, 1554704, 18021224, 4553030, 793184, 8725559, 8781017, 12739169 Closed in the default model.

1473. ATP-Binding Cassette (ABC) Tcdb:3.A.1.203.3 (MAR02425)
   ATP [cytosol] + H2O [cytosol] + palmitate [cytosol] -> ADP [cytosol] + H+ [cytosol] + palmitate [peroxisome] + Pi [cytosol]
   Genes: ABCD1
   Evidence: PMID 18619829

1474. MAR09678
   palmitate [peroxisome] -> palmitate [cytosol]

1475. MAR08939, EC 6.2.1.-
   Na+ [extracellular] + palmitate [extracellular] -> Na+ [cytosol] + palmitate [cytosol]
   Genes: SLC27A6 or SLC27A1 or SLC27A3 or SLC27A4

1476. Transport of Hexadecanoate (MAR07157)
   ATP [cytosol] + CoA [cytosol] + palmitate [extracellular] -> AMP [cytosol] + palmitoyl-CoA [cytosol] + PPi [cytosol]
   Genes: SLC27A4
   Evidence: PMID 10518211, 20086080, 12856180, 26635907

1477. MAR03011
   ATP [cytosol] + H2O [cytosol] + palmitoyl-CoA [cytosol] -> ADP [cytosol] + H+ [cytosol] + palmitoyl-CoA [peroxisome] + Pi [cytosol]
   Genes: IDH3G or PDZD4 or ABCD1 or SLC6A8 or PNCK or DUSP9 or SSR4 or SRPK3 or BCAP31 or PLXNB3 or L1CAM
   Evidence: PMID 18619829 Closed in the default model.

1478. Fatty Acid Intracellular Transport (MAR01633)
   palmitoyl-CoA [cytosol] -> palmitoyl-CoA [peroxisome] Closed in the default model.

1479. Transport of Palmitoyl Coenzyme A (MAR07190)
   2 palmitoyl-CoA [cytosol] <-> 2 palmitoyl-CoA [endoplasmic reticulum]
   Genes: FABP1
   Evidence: PMID 9555061, 18511927, 9054409, 9082452, 19019918

1480. MAR06124
   arachidonate [extracellular] + HCO3- [cytosol] + S-glutathionyl-2-4-dinitrobenzene [cytosol] -> arachidonate [cytosol] + HCO3- [extracellular] + S-glutathionyl-2-4-dinitrobenzene [extracellular]
   Genes: SLCO1B1
   Evidence: PMID 14579113, 11076396 Closed in the default model.

1481. MAR06125
   arachidonate [extracellular] + HCO3- [cytosol] + S-glutathionyl-ethacrynic acid [cytosol] -> arachidonate [cytosol] + HCO3- [extracellular] + S-glutathionyl-ethacrynic acid [extracellular]
   Genes: SLCO1B1
   Evidence: PMID 14579113, 11076396 Closed in the default model.

1482. MAR08943, EC 6.2.1.-
   arachidonate [extracellular] + Na+ [extracellular] -> arachidonate [cytosol] + Na+ [cytosol]
   Genes: SLC27A6 or SLC27A1 or SLC27A3 or SLC27A4

1483. Arachidonate (N-C18:1) Transport by FATP (MAR09870)
   arachidonate [extracellular] + ATP [cytosol] + CoA [cytosol] -> AMP [cytosol] + arachidonyl-CoA [cytosol] + PPi [cytosol]
   Genes: SLC27A1 or SLC27A4

1484. MAR03014
   arachidonyl-CoA [cytosol] + ATP [cytosol] + H2O [cytosol] -> ADP [cytosol] + arachidonyl-CoA [peroxisome] + H+ [cytosol] + Pi [cytosol]
   Genes: IDH3G or PDZD4 or ABCD1 or SLC6A8 or PNCK or DUSP9 or SSR4 or SRPK3 or BCAP31 or PLXNB3 or L1CAM
   Evidence: PMID 18619829 Closed in the default model.

1485. Fatty Acid Intracellular Transport (MAR00077), EC 2.3.1.21
   arachidonyl-CoA [cytosol] -> arachidonyl-CoA [peroxisome] Closed in the default model.

1486. MAR08660
   cholate [extracellular] + 2 Na+ [extracellular] -> cholate [cytosol] + 2 Na+ [cytosol]
   Genes: SLC10A1 or SLC10A2 Closed in the default model.

1487. MAR01666, EC 6.2.1.7
   cholate [mitochondria] -> cholate [cytosol]
   Genes: SLC27A5 or SLC27A2
   Evidence: PMID 12543708

1488. MAR01679
   5beta-cholestane-3alpha,7alpha-diol [cytosol] -> 5beta-cholestane-3alpha,7alpha-diol [mitochondria]
   Evidence: PMID 12543708 Closed in the default model.

1489. MAR01694, EC 2.3.1.176, 2.3.1.16
   3alpha,7alpha-dihydroxy-5beta-cholestanate [cytosol] -> 3alpha,7alpha-dihydroxy-5beta-cholestanate [mitochondria]
   Genes: ACAA1 or HADHB or MYO5B or ACAA2
   Evidence: PMID 12543708 Closed in the default model.

1490. Lipid, Flip-Flop Intracellular Transport (MAR00221), EC 4.1.1.34
   3alpha,7alpha-dihydroxy-5beta-cholestanate [mitochondria] -> 3alpha,7alpha-dihydroxy-5beta-cholestanate [peroxisome]
   Evidence: PMID 12840657 Closed in the default model.

1491. MAR01695
   3alpha,7alpha-dihydroxy-5beta-cholestanate [cytosol] -> 3alpha,7alpha-dihydroxy-5beta-cholestanate [endoplasmic reticulum]
   Evidence: PMID 12543708 Closed in the default model.

1492. MAR01696
   3alpha,7alpha-dihydroxy-5beta-cholestanate [cytosol] + ATP [cytosol] + H2O [cytosol] -> 3alpha,7alpha-dihydroxy-5beta-cholestanate [peroxisome] + ADP [cytosol] + H+ [cytosol] + Pi [cytosol]
   Genes: ABCD3
   Evidence: PMID 17173541

1493. MAR01701
   25(R)DHCA-CoA [cytosol] <-> 25(R)DHCA-CoA [peroxisome]
   Evidence: PMID 12543708

1494. MAR01702
   25(R)DHCA-CoA [endoplasmic reticulum] + 2 ATP [endoplasmic reticulum] + 2 H2O [endoplasmic reticulum] -> 25(R)DHCA-CoA [peroxisome] + 2 ADP [endoplasmic reticulum] + 2 H+ [endoplasmic reticulum] + 2 Pi [endoplasmic reticulum]
   Evidence: PMID 12543708, 17034878 Closed in the default model.

1495. MAR01717
   chenodeoxycholoyl-CoA [cytosol] <-> chenodeoxycholoyl-CoA [peroxisome]
   Evidence: PMID 10884298, 6469982

1496. MAR01725
   chenodeoxycholoyl-CoA [cytosol] -> chenodeoxycholoyl-CoA [endoplasmic reticulum]
   Evidence: PMID 10884298, 6469982 Closed in the default model.

1497. MAR01744
   5beta-cholestan-3alpha,7alpha,12alpha,24(S)-tetrol [cytosol] -> 5beta-cholestan-3alpha,7alpha,12alpha,24(S)-tetrol [mitochondria]
   Evidence: PMID 12543708 Closed in the default model.

1498. MAR01745
   5beta-cholestan-3alpha,7alpha,24(S)-triol [cytosol] -> 5beta-cholestan-3alpha,7alpha,24(S)-triol [mitochondria]
   Evidence: PMID 12543708

1499. MAR01752
   tetraHCA [mitochondria] -> tetraHCA [cytosol]
   Evidence: PMID 12543708 Closed in the default model.

1500. MAR01753
   3,7,24THCA [mitochondria] -> 3,7,24THCA [cytosol]
   Evidence: PMID 12543708

1501. MAR01758
   25(R)TetraHCA-CoA [cytosol] -> 25(R)TetraHCA-CoA [peroxisome]
   Evidence: PMID 12543708 Closed in the default model.

1502. MAR01759
   3,7,24THCA-CoA [cytosol] -> 3,7,24THCA-CoA [peroxisome]
   Evidence: PMID 12543708

1503. MAR01764
   27-hydroxycholesterol [cytosol] -> 27-hydroxycholesterol [mitochondria] Closed in the default model.

1504. MAR01772
   5beta-cholestane-3alpha,7alpha,12alpha,26-tetrol [cytosol] -> 5beta-cholestane-3alpha,7alpha,12alpha,26-tetrol [mitochondria]
   Evidence: PMID 12543708 Closed in the default model.

1505. MAR01774
   5beta-cholestane-3alpha,7alpha,26-triol [cytosol] -> 5beta-cholestane-3alpha,7alpha,26-triol [mitochondria]
   Evidence: PMID 12543708 Closed in the default model.

1506. MAR01854
   chenodiol [cytosol] -> chenodiol [endoplasmic reticulum]
   Evidence: PMID 15975683 Closed in the default model.

1507. MAR01857
   2 ATP [peroxisome] + 2 H2O [peroxisome] + taurocholate [peroxisome] -> 2 ADP [peroxisome] + 2 H+ [peroxisome] + 2 Pi [peroxisome] + taurocholate [extracellular]
   Evidence: PMID 12663868, 14716480, 15209530, 15297262, 1599411, 17416343, 9068608 Closed in the default model.

1508. MAR01855
   Na+ [extracellular] + taurocholate [extracellular] -> Na+ [cytosol] + taurocholate [cytosol]
   Genes: SLC10A1
   Evidence: PMID 6469982 Closed in the default model.

1509. Bile Acid Intracellular Transport (MAR01731), EC 6.2.1.5
   taurocholate [extracellular] -> taurocholate [cytosol] Closed in the default model.

1510. Bile Acid Transport by ABCa8 (MAR09906)
   ATP [cytosol] + H2O [cytosol] + taurocholate [extracellular] -> ADP [cytosol] + H+ [cytosol] + Pi [cytosol] + taurocholate [cytosol]
   Genes: ABCA8 Closed in the default model.